Cardiolipin Biosynthesis CL(a-15:0/17:0/18:2(9Z,11Z)/i-20:0) (SMP0664971)

Organism: Rattus norvegicus
Category: Metabolite Pathway / Metabolic
Propagated by homology from SMP0224459

Summary
Cardiolipin (CL) is an important component of the inner mitochondrial membrane where it constitutes about 20% of the total lipid composition. It is essential for the optimal function of numerous enzymes that are involved in mitochondrial energy metabolism (Wikipedia). Cardiolipin biosynthesis occurs mainly in the mitochondria, but there also exists an alternative synthesis route for CDP-diacylglycerol that takes place in the endoplasmic reticulum. This second route may supplement this pathway. All membrane-localized enzymes are coloured dark green in the image. First, dihydroxyacetone phosphate (or glycerone phosphate) from glycolysis is used by the cytosolic enzyme glycerol-3-phosphate dehydrogenase [NAD(+)] to synthesize sn-glycerol 3-phosphate. Second, the mitochondrial outer membrane enzyme glycerol-3-phosphate acyltransferase esterifies an acyl-group to the sn-1 position of sn-glycerol 3-phosphate to form 1-acyl-sn-glycerol 3-phosphate (lysophosphatidic acid or LPA). Third, the enzyme 1-acyl-sn-glycerol-3-phosphate acyltransferase converts LPA into phosphatidic acid (PA or 1,2-diacyl-sn-glycerol 3-phosphate) by esterifying an acyl-group to the sn-2 position of the glycerol backbone. PA is then transferred to the inner mitochondrial membrane to continue cardiolipin synthesis. Fourth, magnesium-dependent phosphatidate cytidylyltransferase catalyzes the conversion of PA into CDP-diacylglycerol. Fifth, CDP-diacylglycerol--glycerol-3-phosphate 3-phosphatidyltransferase synthesizes phosphatidylglycerophosphate (PGP). Sixth, phosphatidylglycerophosphatase and protein-tyrosine phosphatase dephosphorylates PGP to form phosphatidylglycerol (PG). Last, cardiolipin synthase catalyzes the synthesis of cardiolipin by transferring a phosphatidyl group from a second CDP-diacylglycerol to PG. It requires a divalent metal cation cofactor.

References
PMID 15057822, PMID 22673903, PMID 15489334, PMID 15632090